Path2Models BMID000000141887: Tryptophan metabolism
Organism: Frankia alni (strain ACN14a)
13 reactions and 63 genes.
The model assigns no subsystems; reactions are grouped by the KEGG pathway of their KEGG reaction, so a group may be only a fragment of its pathway. Arrows are two-way because the pipeline did not curate directions.

1. (S)-3-Hydroxybutanoyl-CoA hydro-lyase, EC 4.2.1.-, 4.2.1.116, 4.2.1.17, 4.2.1.55
   H2O + crotonoyl-CoA(4-) <-> (S)-3-hydroxybutanoyl-CoA(4-)  (intracellular)
   Genes: FRAAL2096 or FRAAL2805 or FRAAL3484 or FRAAL3491 or FRAAL3799 or FRAAL4766 or FRAAL4771 or FRAAL4772 or MetaCyc_GJ82_188_MONOMER or MetaCyc_GJ82_2763_MONOMER or MetaCyc_GJ82_3350_MONOMER or MetaCyc_GJ82_4473_MONOMER or MetaCyc_GJ82_4641_MONOMER or MetaCyc_GJ82_4643_MONOMER or MetaCyc_GJ82_4697_MONOMER or MetaCyc_GJ82_4707_MONOMER or MetaCyc_GJ82_5396_MONOMER

2. (S)-3-Hydroxybutanoyl-CoA:NAD+ oxidoreductase, EC 1.1.1.157, 1.1.1.211, 1.1.1.35
   H(+) + NADH(2-) + acetoacetyl-CoA(4-) <-> (S)-3-hydroxybutanoyl-CoA(4-) + NAD(+)  (intracellular)
   Genes: FRAAL2096 or FRAAL1983

3. 2-oxoadipate dehydrogenase complex, EC 1.2.1.52, 1.2.4.2, 1.8.1.4, 2.3.1.61
   CoA + 2-oxoadipate(2-) + NAD(+) <-> NADH(2-) + CO(2) + glutaryl-CoA(5-)  (intracellular)
   Genes: FRAAL5981

4. 2-Amino-3-carboxymuconate semialdehyde carboxy-lyase, EC 4.1.1.45
   2 H(+) + cis,cis-2-amino-3-(3-oxoprop-1-enyl)but-2-enedioate <-> CO(2) + 2-aminomuconic 6-semialdehyde  (intracellular)
   Genes: MetaCyc_GJ82_291_MONOMER

5. Indole-3-acetaldehyde:NAD+ oxidoreductase, EC 1.2.1.3
   H2O + indole-3-acetaldehyde + NAD(+) <-> 2 H(+) + NADH(2-) + indole-3-acetate  (intracellular)
   Genes: FRAAL0200 or FRAAL0315 or FRAAL1665 or FRAAL2632 or FRAAL2896 or FRAAL3121 or FRAAL3375 or FRAAL3552 or FRAAL4413 or FRAAL4757 or FRAAL6082 or MetaCyc_GJ82_195_MONOMER or MetaCyc_GJ82_309_MONOMER or MetaCyc_GJ82_1636_MONOMER or MetaCyc_GJ82_2591_MONOMER or MetaCyc_GJ82_2852_MONOMER or MetaCyc_GJ82_3076_MONOMER or MetaCyc_GJ82_3328_MONOMER or MetaCyc_GJ82_3502_MONOMER or MetaCyc_GJ82_4349_MONOMER or MetaCyc_GJ82_4688_MONOMER or MetaCyc_GJ82_5979_MONOMER

6. Indole-3-acetamide amidohydrolase, EC 3.5.1.4
   H2O + indole-3-acetamide <-> NH4(+) + indole-3-acetate  (intracellular)
   Genes: FRAAL0331 or FRAAL0363 or FRAAL3665 or MetaCyc_GJ82_5910_MONOMER or MetaCyc_GJ82_6070_MONOMER or MetaCyc_GJ82_325_MONOMER or MetaCyc_GJ82_358_MONOMER or MetaCyc_GJ82_3613_MONOMER or MetaCyc_GJ82_5760_MONOMER

7. 3-Indoleacetonitrile aminohydrolase, EC 3.5.5.1
   H(+) + indole-3-acetonitrile + 2 H2O <-> H(+) + NH4(+) + indole-3-acetate  (intracellular)
   Genes: MetaCyc_GJ82_1934_MONOMER

8. 5-Hydroxyindoleacetaldehyde:NAD+ oxidoreductase, EC 1.2.1.3
   2 H(+) + NADH(2-) + (5-hydroxyindol-3-yl)acetate <-> (5-hydroxyindol-3-yl)acetaldehyde + H2O + NAD(+)  (intracellular)
   Genes: FRAAL0200 or FRAAL0315 or FRAAL1665 or FRAAL2632 or FRAAL2896 or FRAAL3121 or FRAAL3375 or FRAAL3552 or FRAAL4413 or FRAAL4757 or FRAAL6082 or MetaCyc_GJ82_195_MONOMER or MetaCyc_GJ82_309_MONOMER or MetaCyc_GJ82_1636_MONOMER or MetaCyc_GJ82_2591_MONOMER or MetaCyc_GJ82_2852_MONOMER or MetaCyc_GJ82_3076_MONOMER or MetaCyc_GJ82_3328_MONOMER or MetaCyc_GJ82_3502_MONOMER or MetaCyc_GJ82_4349_MONOMER or MetaCyc_GJ82_4688_MONOMER or MetaCyc_GJ82_5979_MONOMER

9. 5-hydroxyindoleacetaldehyde:oxygen oxidoreductase, EC 1.2.3.1
   H(+) + (5-hydroxyindol-3-yl)acetate + hydrogen peroxide <-> (5-hydroxyindol-3-yl)acetaldehyde + H2O + dioxygen  (intracellular)
   Genes: FRAAL0200 or FRAAL0315 or FRAAL1665 or FRAAL2632 or FRAAL2896 or FRAAL3121 or FRAAL3375 or FRAAL3552 or FRAAL4413 or FRAAL4757 or FRAAL6082

10. R02670, EC 1.11.1.21, 1.11.1.6
   2 H(+) + 2 hydrogen peroxide + 2 superoxide + Cinnavalininate <-> 2 3-hydroxyanthranilate + 4 dioxygen  (intracellular)
   Genes: FRAAL3167 or FRAAL3889

11. substrate,reduced-flaboprotein:oxygen oxidoreductase (RH-hydroxylating or -epoxidizing), EC 1.14.14.1
   H2O + an oxidized flavoprotein + 6-hydroxymelatonin <-> melatonin + a reduced flavoprotein + dioxygen  (intracellular)
   Genes: FRAAL1514 or FRAAL5644 or MetaCyc_GJ82_1487_MONOMER or MetaCyc_GJ82_5553_MONOMER

12. Acetyl-CoA:acetyl-CoA C-acetyltransferase, EC 2.3.1.16, 2.3.1.9
   CoA + acetoacetyl-CoA(4-) <-> 2 acetyl-CoA(4-)  (intracellular)
   Genes: FRAAL2514 or FRAAL2618 or FRAAL4765 or FRAAL5910 or FRAAL6774

13. R04293
   H2O + quinolinate(2-) <-> cis,cis-2-amino-3-(3-oxoprop-1-enyl)but-2-enedioate  (intracellular)

Genes: FRAAL2096, FRAAL1983, FRAAL2805, FRAAL3484, FRAAL3491, FRAAL3799, FRAAL4766, FRAAL4771, FRAAL4772, MetaCyc_GJ82_188_MONOMER, MetaCyc_GJ82_2763_MONOMER, MetaCyc_GJ82_3350_MONOMER, MetaCyc_GJ82_4473_MONOMER, MetaCyc_GJ82_4641_MONOMER, MetaCyc_GJ82_4643_MONOMER, MetaCyc_GJ82_4697_MONOMER, MetaCyc_GJ82_4707_MONOMER, MetaCyc_GJ82_5396_MONOMER, FRAAL2514, FRAAL2618, FRAAL4765, FRAAL5910, FRAAL6774, FRAAL3167, FRAAL3889, FRAAL1514, FRAAL5644, MetaCyc_GJ82_1487_MONOMER, MetaCyc_GJ82_5553_MONOMER, FRAAL5981, FRAAL0200, FRAAL0315, FRAAL1665, FRAAL2632, FRAAL2896, FRAAL3121, FRAAL3375, FRAAL3552, FRAAL4413, FRAAL4757, FRAAL6082, MetaCyc_GJ82_195_MONOMER, MetaCyc_GJ82_309_MONOMER, MetaCyc_GJ82_1636_MONOMER, MetaCyc_GJ82_2591_MONOMER, MetaCyc_GJ82_2852_MONOMER, MetaCyc_GJ82_3076_MONOMER, MetaCyc_GJ82_3328_MONOMER, MetaCyc_GJ82_3502_MONOMER, MetaCyc_GJ82_4349_MONOMER, MetaCyc_GJ82_4688_MONOMER, MetaCyc_GJ82_5979_MONOMER, FRAAL0331, FRAAL0363, FRAAL3665, MetaCyc_GJ82_5910_MONOMER, MetaCyc_GJ82_6070_MONOMER, MetaCyc_GJ82_325_MONOMER, MetaCyc_GJ82_358_MONOMER, MetaCyc_GJ82_3613_MONOMER, MetaCyc_GJ82_5760_MONOMER, MetaCyc_GJ82_291_MONOMER, MetaCyc_GJ82_1934_MONOMER